592026.3 (emmamglass/ProbioticsAndWomensHealth): Tryptophan metabolism
Organism: Catonella morbi ATCC 51271
7 reactions and 9 genes.
The model file names no subsystems; reactions are grouped by the subsystem or pathway that their identifiers have in BiGG, VMH, KEGG or MetaCyc, so a group may be only a fragment of its pathway.
The model names genes by KEGG entries, such as lzy:LZ3411_2107. These are probably homologs, not this organism's own genes.

reaction | equation | compartment | EC | gene rule | PMID
Arylformamidase | N-Formylkynurenine + H2O ⇌ Formate + L-Kynurenine + H+ | cytosol | 3.5.1.9 | smu:SMU_1172c | -
Aryl-formylamine amidohydrolase | 5-Hydroxy-N-formylkynurenine + H2O ⇌ 5-Hydroxykynurenine + Formate + H+ | cytosol | 3.5.1.9 | smu:SMU_1172c | -
N-Formylanthranilate amidohydrolase | Formylanthranilate + H2O ⇌ Anthranilate + Formate + H+ | cytosol | 3.5.1.9 | smu:SMU_1172c | -
Indole Acetamide Hydrolase | Indole-3-acetamide + H2O → Indoleacetate + NH3 | cytosol | 3.5.1.4 | lzy:LZ3411_2107 or lagg:B0E33_10030 or vei:Veis_0353 or fbt:D770_25305 or adc:FOC79_03030 | -
Acetyl-CoA:aralkylamine N-acetyltransferase | Serotonin + Acetyl-CoA → N-Acetylserotonin + CoA + H+ | cytosol | 2.3.1.87 | sff:FOB90_08355 or pek:FFJ24_003525 | -
2-Aminomuconate Aminohydrolase | o-Aminomuconate + H2O → 4-Oxalocrotonate + NH3 | cytosol | 3.5.99.5 | xba:C7S18_00565 | -
2-Oxoadipate Dehydrogenase Complex | NAD + CoA + 2-Oxoadipate ⇌ Glutaryl-CoA + NADH + CO2 | cytosol | 1.2.4.2, 1.8.1.4, 2.3.1.61 | - | -